One subsystem of Model Exported from COBRA Toolbox (hongzhonglu/yeast_GEM_multi_omics_analysis), a genome-scale metabolic model of Saccharomyces cerevisiae S288C: 5 reactions and 5 genes.

1. mannose-1-phosphate guanylyltransferase
   D-mannose 1-phosphate + GTP + H+ → diphosphate + GDP-alpha-D-mannose  (cytoplasm)
   Genes: PSA1

2. phosphomannomutase
   D-mannose 1-phosphate ⇌ D-mannose 6-phosphate  (cytoplasm)
   Genes: SEC53

3. mannose-6-phosphate isomerase
   D-mannose 6-phosphate ⇌ D-fructose 6-phosphate  (cytoplasm)
   Genes: PMI40
   Note: alternative MetaNetX ID MNXR124423 (PR #220)

4. fructose-1-phosphate kinase
   ATP + D-fructose 1-phosphate → ADP + D-fructose 1,6-bisphosphate + H+  (cytoplasm)

5. D-glyceraldehyde kinase
   ATP + D-glyceraldehyde → ADP + glyceraldehyde 3-phosphate + H+  (cytoplasm)
   Genes: DAK1 or DAK2
   Note: New rxns from databases curation (PR #304)

Subsystem: Fructose and mannose metabolism